One subsystem of AGORA2 Lachnoclostridium nov ERR1022434, a genome-scale metabolic model of Lachnoclostridium nov ERR1022434, version 2.01: 4 reactions and 3 genes.
Reactions are grouped by the subsystem they have in other AGORA2 strains.

1. L,L-diaminopimelate aminotransferase, EC 2.6.1.83
   LL-2,6-Diaminoheptanedioate + 2-Oxoglutarate <-> L-glutamate + H2O + H+ + 2,3,4,5-Tetrahydrodipicolinate  (cytoplasm)
   Genes: ERR1022434.contigs.RAST.CDS.1841

2. diaminopimelate epimerase, EC 5.1.1.7
   LL-2,6-Diaminoheptanedioate <-> meso-2,6-Diaminoheptanedioate  (cytoplasm)
   Genes: ERR1022434.contigs.RAST.CDS.1842

3. diaminopimelate decarboxylase, EC 4.1.1.20
   meso-2,6-Diaminoheptanedioate + H+ -> CO2 + L-lysine  (cytoplasm)
   Genes: ERR1022434.contigs.RAST.CDS.3037

4. L-2-Amino-6-oxopimelate conversion to 2,3,4,5-Tetrahydrodipicolinate (spontaneous)
   L-2-Amino-6-oxopimelate -> H2O + H+ + 2,3,4,5-Tetrahydrodipicolinate  (cytoplasm)

Subsystem: Lysine metabolism